Generated from BioCyc Pathway/Genome Database (SystemsBioinformatics/pub-data): PWY-5084, TCA, TCA-GLYOX-BYPASS
Organism: Pseudomonas putida KT2440
3 reactions and 5 genes.

1. dihydrolipoamide S-succinyltransferase (RXN0-1147), EC 2.3.1.61
   succinyl-CoA + a [2-oxoglutarate dehydrogenase E2 protein] N6-dihydrolipoyl-L-lysine <=> a [2-oxoglutarate dehydrogenase E2 protein] N6-S-succinyldihydrolipoyl-L-lysine + CoA  (CCO-CYTOSOL)
   Genes: (PP_4188) or (PP_4189)
   Note: BIOCYC: RXN0-1147

2. RXN-7716, EC 1.8.1.4
   a [2-oxoglutarate dehydrogenase E2 protein] N6-dihydrolipoyl-L-lysine + NAD+ => a [2-oxoglutarate dehydrogenase E2 protein] N6-lipoyl-L-lysine + NADH + H+  (CCO-CYTOSOL)
   Genes: (PP_4189) or (PP_5366) or (PP_4404) or (PP_4187)
   Note: BIOCYC: RXN-7716

3. 2OXOGLUTDECARB-RXN (_2OXOGLUTDECARB-RXN), EC 1.2.4.2
   2-oxoglutarate + a [2-oxoglutarate dehydrogenase E2 protein] N6-lipoyl-L-lysine + H+ => a [2-oxoglutarate dehydrogenase E2 protein] N6-S-succinyldihydrolipoyl-L-lysine + CO2  (CCO-CYTOSOL)
   Genes: PP_4189
   Note: BIOCYC: 2OXOGLUTDECARB-RXN